One subsystem of GCA_036503815.1 (dienerlab/2026_strain_course), a genome-scale metabolic model of an organism or community that the file does not name: 29 reactions and 20 genes.

1. (S)-Malate:oxygen oxidoreductase, EC 1.1.5.4
   O2 + L-Malate → H2O2 + Oxaloacetate  (cytosol)
   Genes: AP027764_1_1581

2. acetyl-CoA:oxaloacetate C-acetyltransferase (thioester-hydrolysing), EC 2.3.3.3, 2.3.3.16, 2.3.3.1
   H2O + Acetyl-CoA + Oxaloacetate → H+ + CoA + Citrate  (cytosol)
   Genes: AP027764_1_3117 or AP027764_1_3481

3. citrate hydroxymutase, EC 4.2.1.3
   Citrate ⇌ Isocitrate  (cytosol)
   Genes: AP027764_1_2567 or AP027764_1_3480 or AP027764_1_3704

4. Isocitrate:NADP+ oxidoreductase (decarboxylating), EC 1.1.1.42
   NADP + Isocitrate → CO2 + NADPH + 2-Oxoglutarate  (cytosol)
   Genes: AP027764_1_2693

5. 2-oxoglutarate synthase, EC 1.2.7.3
   H+ + CO2 + Succinyl-CoA + 2 Reducedferredoxin ⇌ 2-Oxoglutarate + CoA + 2 Oxidizedferredoxin  (cytosol)

6. Isocitrate:NADP+ oxidoreductase (decarboxylating), EC 1.1.1.42
   NADP + Isocitrate ⇌ H+ + NADPH + Oxalosuccinate  (cytosol)
   Genes: AP027764_1_2693

7. oxalosuccinate carboxy-lyase (2-oxoglutarate-forming), EC 1.1.1.42
   H+ + Oxalosuccinate → CO2 + 2-Oxoglutarate  (cytosol)
   Genes: AP027764_1_2693

8. Isocitrate:NADP+ oxidoreductase, EC 1.1.1.42
   NADP + D-threo-Isocitric acid ⇌ H+ + NADPH + Oxalosuccinate  (cytosol)
   Genes: AP027764_1_2693

9. Isocitrate:NADP+ oxidoreductase, EC 1.1.1.42
   NADP + D-erythro-Isocitric acid ⇌ H+ + NADPH + Oxalosuccinate  (cytosol)
   Genes: AP027764_1_2693

10. isocitrate hydro-lyase (cis-aconitate-forming), EC 4.2.1.3
   Isocitrate ⇌ H2O + cis-Aconitate  (cytosol)
   Genes: AP027764_1_2567 or AP027764_1_3480 or AP027764_1_3704

11. citrate hydro-lyase (cis-aconitate-forming), EC 4.2.1.3
   Citrate ⇌ H2O + cis-Aconitate  (cytosol)
   Genes: AP027764_1_2567 or AP027764_1_3480 or AP027764_1_3704

12. isocitrate hydro-lyase (cis-aconitate-forming), EC 4.2.1.3
   D-threo-Isocitric acid ⇌ H2O + cis-Aconitate  (cytosol)
   Genes: AP027764_1_2567 or AP027764_1_3480 or AP027764_1_3704

13. isocitrate hydro-lyase (cis-aconitate-forming), EC 4.2.1.3
   D-erythro-Isocitric acid ⇌ H2O + cis-Aconitate  (cytosol)
   Genes: AP027764_1_2567 or AP027764_1_3480 or AP027764_1_3704

14. citrate hydroxymutase, EC 4.2.1.3
   Citrate ⇌ D-threo-Isocitric acid  (cytosol)
   Genes: AP027764_1_2567 or AP027764_1_3480 or AP027764_1_3704

15. Isocitrate:NADP+ oxidoreductase (decarboxylating), EC 1.1.1.42
   NADP + D-threo-Isocitric acid → CO2 + NADPH + 2-Oxoglutarate  (cytosol)
   Genes: AP027764_1_2693

16. citrate hydroxymutase, EC 4.2.1.3
   Citrate ⇌ D-erythro-Isocitric acid  (cytosol)
   Genes: AP027764_1_2567 or AP027764_1_3480 or AP027764_1_3704

17. Isocitrate:NADP+ oxidoreductase (decarboxylating), EC 1.1.1.42
   NADP + D-erythro-Isocitric acid → CO2 + NADPH + 2-Oxoglutarate  (cytosol)
   Genes: AP027764_1_2693

18. (S)-malate hydro-lyase (fumarate-forming), EC 4.2.1.2
   L-Malate ⇌ H2O + Fumarate  (cytosol)
   Genes: AP027764_1_2263 or AP027764_1_2264 or AP027764_1_3104 or AP027764_1_4128 or AP027764_1_4145 or AP027764_1_838

19. fumarate reductase, EC 1.3.5.1
   Fumarate + Menaquinol 8 → Succinate + Menaquinone 8  (cytosol)
   Genes: (AP027764_1_1236 or AP027764_1_3113 or AP027764_1_4112 or AP027764_1_4113) and AP027764_1_4114 and AP027764_1_4115

20. fumarate reductase complex (i.e. FRD, involved in anaerobic respiration, repressed in aerobic respiration), EC 1.3.5.1
   Succinate + Ubiquinone-8 → Fumarate + Ubiquinol-8  (cytosol)
   Genes: (AP027764_1_1236 or AP027764_1_3113 or AP027764_1_4112 or AP027764_1_4113) and AP027764_1_4114 and AP027764_1_4115

21. fumarate reductase, EC 1.3.5.1
   Fumarate + 2-Demethylmenaquinol 8 → Succinate + 2-Demethylmenaquinone 8  (cytosol)
   Genes: (AP027764_1_1236 or AP027764_1_3113 or AP027764_1_4112 or AP027764_1_4113) and AP027764_1_4114 and AP027764_1_4115

22. Succinic dehydrogenase, EC 1.3.5.1
   Succinate + Ubiquinone-6 → Fumarate + Ubiquinol-6  (cytosol)
   Genes: (AP027764_1_1236 or AP027764_1_3113 or AP027764_1_4112 or AP027764_1_4113) and AP027764_1_4114 and AP027764_1_4115

23. fumarate reductase, EC 1.3.5.1
   Fumarate + Menaquinol6 → Succinate + Menaquinone6  (cytosol)
   Genes: (AP027764_1_1236 or AP027764_1_3113 or AP027764_1_4112 or AP027764_1_4113) and AP027764_1_4114 and AP027764_1_4115

24. succinate dehydrogenase (menaquinol 7:0 proton), EC 1.3.5.1
   Fumarate [cytosol] + mql7 [extracellular space] ⇌ Succinate [cytosol] + Menaquinone 7 [extracellular space]
   Genes: (AP027764_1_1236 or AP027764_1_3113 or AP027764_1_4112 or AP027764_1_4113) and AP027764_1_4114 and AP027764_1_4115

25. RXN-8807, EC 2.8.3.18
   Acetyl-CoA + Succinate ⇌ Acetate + Succinyl-CoA  (cytosol)
   Genes: AP027764_1_847

26. MDH4, EC 1.1.5.4
   L-Malate + Menaquinone6 → Oxaloacetate + Menaquinol6  (cytosol)
   Genes: AP027764_1_1581

27. succinate dehydrogenase (methylmenaquinol 7: 0proton), EC 1.3.5.1
   Fumarate [cytosol] + methymenaquinol 7 [extracellular space] → Succinate [cytosol] + methylmenaquinone 7 [extracellular space]
   Genes: (AP027764_1_1236 or AP027764_1_3113 or AP027764_1_4112 or AP027764_1_4113) and AP027764_1_4114 and AP027764_1_4115

28. Malate dehydrogenase (menaquinone 8 as acceptor), EC 1.1.5.4
   L-Malate + Menaquinone 8 → Oxaloacetate + Menaquinol 8  (cytosol)
   Genes: AP027764_1_1581

29. FAD-dependent malate dehydrogenase, EC 1.1.5.4
   L-Malate + Ubiquinone-8 → Oxaloacetate + Ubiquinol-8  (cytosol)
   Genes: AP027764_1_1581

Subsystem: TCA cycle VII (acetate-producers)